One subsystem of AGORA2 Bifidobacterium pullorum DSM 20433, a genome-scale metabolic model of Bifidobacterium pullorum DSM 20433, version 2.01: 18 reactions and 2 genes.

- L-alanyl-L-aspartate + H2O <=> L-alanine + L-aspartate in the cytosol. Hydrolysis of L-alanyl-L-aspartate (EC 3.4.11.23), encoded by OU11_RS08370 or OU11_RS04990.
- L-alanyl-L-glutamine + H2O <=> L-alanine + L-glutamine in the cytosol. Hydrolysis of L-alanyl-L-glutamine (EC 3.4.11.23), encoded by OU11_RS08370 or OU11_RS04990.
- L-alanyl-L-glutamate + H2O <=> L-alanine + L-glutamate in the cytosol. Hydrolysis of L-alanyl-L-glutamate (EC 3.4.11.23), encoded by OU11_RS08370 or OU11_RS04990.
- L-alanylglycine + H2O <=> L-alanine + Glycine in the cytosol. Hydrolysis of L-alanylglycine (EC 3.4.11.23), encoded by OU11_RS08370 or OU11_RS04990.
- L-alanyl-L-histidine + H2O <=> L-alanine + L-histidine in the cytosol. Hydrolysis of L-alanyl-L-histidine (EC 3.4.11.23), encoded by OU11_RS08370 or OU11_RS04990.
- L-alanyl-L-leucine + H2O <=> L-alanine + L-leucine in the cytosol. Hydrolysis of L-alanyl-L-leucine (EC 3.4.11.23), encoded by OU11_RS08370 or OU11_RS04990.
- L-alanyl-L-threonine + H2O <=> L-alanine + L-threonine in the cytosol. Hydrolysis of L-alanyl-L-threonine (EC 3.4.11.23), encoded by OU11_RS08370 or OU11_RS04990.
- H2O + L-methionyl-L-alanine <=> L-alanine + L-methionine in the cytosol. Hydrolysis of L-methionyl-L-alanine (EC 3.4.11.23), encoded by OU11_RS08370 or OU11_RS04990.
- Glycyl-L-methionine + H2O <=> Glycine + L-methionine in the cytosol. Hydrolysis of Glycyl-L-methionine (EC 3.4.11.23), encoded by OU11_RS08370 or OU11_RS04990.
- Glycyl-L-asparagine + H2O <=> L-asparagine + Glycine in the cytosol. Hydrolysis of Glycyl-L-asparagine (EC 3.4.11.23), encoded by OU11_RS08370 or OU11_RS04990.
- Glycyl-L-aspartate + H2O <=> L-aspartate + Glycine in the cytosol. Hydrolysis of Glycyl-L-aspartate (EC 3.4.11.23), encoded by OU11_RS08370 or OU11_RS04990.
- Glycyl-L-glutamine + H2O <=> L-glutamine + Glycine in the cytosol. Hydrolysis of Glycyl-L-glutamine (EC 3.4.11.23), encoded by OU11_RS08370 or OU11_RS04990.
- Glycyl-L-glutamate + H2O <=> L-glutamate + Glycine in the cytosol. Hydrolysis of Glycyl-L-glutamate (EC 3.4.11.23), encoded by OU11_RS08370 or OU11_RS04990.
- Glycylleucine + H2O <=> Glycine + L-leucine in the cytosol. Hydrolysis of Glycylleucine (EC 3.4.11.2), encoded by OU11_RS08370 or OU11_RS04990.
- Glycylphenylalanine + H2O <=> Glycine + L-phenylalanine in the cytosol. Hydrolysis of Glycylphenylalanine (EC 3.4.11.2), encoded by OU11_RS08370 or OU11_RS04990.
- Glycylproline + H2O <=> Glycine + L-proline in the cytosol. Hydrolysis of Prolylglycine (EC 3.4.13.18), encoded by OU11_RS08370 or OU11_RS04990.
- Glycyl-L-tyrosine + H2O <=> Glycine + L-tyrosine in the cytosol. Hydrolysis of Glycyl-L-tyrosine (EC 3.4.11.23), encoded by OU11_RS08370 or OU11_RS04990.
- Gly-Cys + H2O => L-cysteine + Glycine in the cytosol. Gly-Cys aminopeptidase, encoded by OU11_RS08370 or OU11_RS04990.

Genes: OU11_RS08370, OU11_RS04990

Subsystem: Peptide metabolism